AGORA2 Escherichia coli KTE202: Cell wall biosynthesis
Organism: Escherichia coli KTE202
39 reactions and 36 genes.

- CMP + 2 H+ + Plasmenylethanolamine <=> 1-Alkenyl-2-acylglycerol + CDP-ethanolamine(1-) in the cytosol. R07384, encoded by WP_000964122.1 or A15E_RS20830. MetaNetX MNXR17268.
- Ethanolamine => Acetaldehyde + Ammonium in the cytosol. Ethanolamine ammonia-lyase (EC 4.3.1.7), encoded by A15E_RS08215 or (A15E_RS08220 or WP_000372321.1) or (WP_000423742.1 or A15E_RS15125). Rhea 15316; KEGG R00749; MetaNetX MNXR97968.
- Ethanolamine + phosphate => (2-Aminoethyl)phosphonate + Hydrogen peroxide in the cytosol. Ethanolamine phosphorylase (EC 4.99.1.-), encoded by A15E_RS03320. MetaNetX MNXR15609.
- Acetyl-CoA + D-Glucosamine 1-phosphate => N-Acetyl-D-glucosamine 1-phosphate + CoA + H+ in the cytosol. glucosamine-1-phosphate N-acetyltransferase (EC 2.3.1.157), encoded by 1181748.3.4725_5_4.peg. MetaNetX MNXR2417.
- ATP + Ammonium + Undecaprenyl-diphospho-N-acetylmuramoyl-(N-acetylglucosamine)-L-alanyl-D-glutamyl-L-lysyl-D-alanyl-D-alanine => ADP + H+ + phosphate + Undecaprenyl-diphospho-N-acetylmuramoyl-(N-acetylglucosamine)-L-alanyl-D-glutaminyl-L-lysyl-D-alanyl-D-alanine in the cytosol. glutamine synthetase (uaaAgld) (EC 6.3.1.2), encoded by A15E_RS00675. MetaNetX MNXR83019.
- 3-hydroxyadipyl-CoA + NAD+ => 2 H+ + NADH + 3-Oxoadipyl-CoA in the cytosol. 3-hydroxybutyryl-CoA dehydrogenase (EC 1.1.1.157), no gene assigned.
- Glycerol 3-phosphate + fa6coa,Iso-C16:0 CoA Isohexadecanoyl-CoA <=> 1-hexadecanoyl-sn-glycerol 3-phosphate + CoA in the cytosol. Hexadecanoyl(palmitoyl)-glycerol-3-phosphate O-acyltransferase, encoded by (A15E_RS23120 or WP_001272796.1) or (A15E_RS04735 and A15E_RS15435). MetaNetX MNXR80496.
- D-Glucosamine 1-phosphate <=> D-Glucosamine 6-phosphate in the cytosol. phosphoglucosamine mutase (EC 5.4.2.10), encoded by 1181748.3.4147_3.peg. MetaNetX MNXR4183.
- Glycerol 3-phosphate + Stearoyl-CoA (n-C18:0CoA) => 1-octadecanoyl-sn-glycerol 3-phosphate + CoA in the cytosol. Stearoyl-glycerol-3-phosphate O-acyltransferase, encoded by (WP_001272796.1 or A15E_RS23120) or (A15E_RS04735 and A15E_RS15435). MetaNetX MNXR92341.
- Glycerol 3-phosphate + Tetradecanoyl-CoA (n-C14:0CoA) <=> 1-tetradecanoyl-sn-glycerol 3-phosphate + CoA in the cytosol. Tetradecanoyl-CoA(myristoyl)-glycerol-3-phosphate O-acyltransferase, encoded by (WP_001272796.1 or A15E_RS23120) or (A15E_RS04735 and A15E_RS15435). MetaNetX MNXR28660.
- dTDP-4-dehydro-6-deoxy-alpha-D-glucose(2-) + L-glutamate => 2-Oxoglutarate + dTDP-4-amino-4,6-dideoxy-D-galactose in the cytosol. dTDP-4-amino-4,6-dideoxy-D-glucose transaminase (EC 2.6.1.59), encoded by A15E_RS01090. MetaNetX MNXR76035.
- Acetyl-CoA + dTDP-4-amino-4,6-dideoxy-D-galactose => CoA + dTDP-4-acetamido-4,6-dideoxy-D-galactose + H+ in the cytosol. dTDP-4-amino-4,6-dideoxy-D-glucose acetyltransferase (EC 2.3.1.210), encoded by A15E_RS01095. MetaNetX MNXR94268.
- dTDP-4-dehydro-6-deoxy-alpha-D-glucose(2-) => dTDP-4-dehydro-6-deoxy-L-mannose(2-) in the cytosol. DTDP-4-Dehydrorhamnose 3, 5-Epimerase (EC 5.1.3.13), no gene assigned. MetaNetX MNXR74752.
- Myristoyllipoteichoic acid (n=24), linked, unsubstituted + 24 UDP-N-acetyl-alpha-D-glucosamine(2-) <=> 24 H+ + Myristoyllipoteichoic acid (n=24), linked, N-acetyl-D-glucosamine + 24 UDP in the cytosol. myristoyl-lipoteichoic acid synthesis (n=24), linked, N-acetylglucosamine substituted (EC 2.7.8.-), encoded by A15E_RS01125. MetaNetX MNXR67455.
- Palmitoyllipoteichoic acid (n=24), linked, unsubstituted + 24 UDP-N-acetyl-alpha-D-glucosamine(2-) <=> 24 H+ + Palmitoyllipoteichoic acid (n=24), linked, N-acetyl-D-glucosamine + 24 UDP in the cytosol. palmitoyl-lipoteichoic acid synthesis (n=24), linked, N-acetylglucosamine substituted (EC 2.7.8.-), encoded by A15E_RS01125. MetaNetX MNXR67454.
- Stearoyllipoteichoic acid (n=24), linked, unsubstituted + 24 UDP-N-acetyl-alpha-D-glucosamine(2-) <=> 24 H+ + Stearoyllipoteichoic acid (n=24), linked, N-acetyl-D-glucosamine + 24 UDP in the cytosol. stearoyl-lipoteichoic acid synthesis (n=24), linked, N-acetylglucosamine substituted (EC 2.7.8.-), encoded by A15E_RS01125. MetaNetX MNXR67456.
- Anteisopentadecanoyllipoteichoic acid (n=24), linked, unsubstituted + 24 UDP-N-acetyl-alpha-D-glucosamine(2-) <=> Anteisopentadecanoyllipoteichoic acid (n=24), linked, N-acetyl-D-glucosamine + 24 H+ + 24 UDP in the cytosol. anteisopentadecanoyl-lipoteichoic acid synthesis (n=24), linked, N-acetylglucosamine substituted (EC 2.7.8.-), encoded by A15E_RS01125. MetaNetX MNXR67461.
- Anteisoheptadecanoyllipoteichoic acid (n=24), linked, unsubstituted + 24 UDP-N-acetyl-alpha-D-glucosamine(2-) <=> Anteisoheptadecanoyllipoteichoic acid (n=24), linked, N-acetyl-D-glucosamine + 24 H+ + 24 UDP in the cytosol. anteisoheptadecanoyl-lipoteichoic acid synthesis (n=24), linked, N-acetylglucosamine substituted (EC 2.7.8.-), encoded by A15E_RS01125. MetaNetX MNXR67458.
- Isotetradecanoyllipoteichoic acid (n=24), linked, unsubstituted + 24 UDP-N-acetyl-alpha-D-glucosamine(2-) <=> 24 H+ + Isotetradecanoyllipoteichoic acid (n=24), linked, N-acetyl-D-glucosamine + 24 UDP in the cytosol. isotetradecanoyl-lipoteichoic acid synthesis (n=24), linked, N-acetylglucosamine substituted (EC 2.7.8.-), encoded by A15E_RS01125. MetaNetX MNXR67459.
- Isopentadecanoyllipoteichoic acid (n=24), linked, unsubstituted + 24 UDP-N-acetyl-alpha-D-glucosamine(2-) <=> 24 H+ + Isopentadecanoyllipoteichoic acid (n=24), linked, N-acetyl-D-glucosamine + 24 UDP in the cytosol. isopentadecanoyl-lipoteichoic acid synthesis (n=24), linked, N-acetylglucosamine substituted (EC 2.7.8.-), encoded by A15E_RS01125. MetaNetX MNXR67460.
- Isohexadecanoyllipoteichoic acid (n=24), linked, unsubstituted + 24 UDP-N-acetyl-alpha-D-glucosamine(2-) <=> 24 H+ + Isohexadecanoyllipoteichoic acid (n=24), linked, N-acetyl-D-glucosamine + 24 UDP in the cytosol. isohexadecanoyl-lipoteichoic acid synthesis (n=24), linked, N-acetylglucosamine substituted (EC 2.7.8.-), encoded by A15E_RS01125. MetaNetX MNXR67462.
- Isoheptadecanoyllipoteichoic acid (n=24), linked, unsubstituted + 24 UDP-N-acetyl-alpha-D-glucosamine(2-) <=> 24 H+ + Isoheptadecanoyllipoteichoic acid (n=24), linked, N-acetyl-D-glucosamine + 24 UDP in the cytosol. isoheptadecanoyl-lipoteichoic acid synthesis (n=24), linked, N-acetylglucosamine substituted (EC 2.7.8.-), encoded by A15E_RS01125. MetaNetX MNXR67457.
- H+ + NADPH + UDP-N-acetyl-3-O-(1-carboxyvinyl)-D-glucosamine => NADP+ + UDP-N-acetylmuramate in the cytosol. UDP-N-acetylenolpyruvoylglucosamine reductase (EC 1.1.1.158), encoded by WP_001016652.1 or A15E_RS23500. MetaNetX MNXR55988.
- L-alanine + ATP + UDP-N-acetylmuramate => ADP + H+ + phosphate + UDP-N-acetylmuramoyl-L-alanine in the cytosol. UDP-N-acetylmuramoyl-L-alanine synthetase (EC 6.3.2.8), encoded by A15E_RS20810 or (WP_000919226.1 or WP_000044833.1). MetaNetX MNXR55986.
- ATP + D-Glutamate + UDP-N-acetylmuramoyl-L-alanine => ADP + H+ + phosphate + UDP-N-acetylmuramoyl-L-alanyl-D-glutamate in the cytosol. UDP-N-acetylmuramoyl-L-alanyl-D-glutamate synthetase (EC 6.3.2.9), encoded by A15E_RS20825. MetaNetX MNXR5205.
- ATP + L-lysine + UDP-N-acetylmuramoyl-L-alanyl-D-glutamate <=> ADP + H+ + phosphate + UDP-N-acetylmuramoyl-L-alanyl-alpha-D-glutamyl-L-lysine in the cytosol. UDP-N-acetylmuramoyl-L-alanyl-D-glutamate:L-lysine ligase, encoded by A15E_RS06030 or WP_001298273.1.
- meso-2,6-Diaminoheptanedioate + ATP + UDP-N-acetylmuramoyl-L-alanyl-D-glutamate => ADP + H+ + phosphate + UDP-N-acetylmuramoyl-L-alanyl-D-gamma-glutamyl-meso-2,6-diaminopimelate in the cytosol. UDP-N-acetylmuramoyl-L-alanyl-D-glutamyl-meso-2,6-diaminopimelate synthetase (EC 6.3.2.13), encoded by A15E_RS20840. MetaNetX MNXR5186.
- D-Alanyl-D-alanine + ATP + UDP-N-acetylmuramoyl-L-alanyl-D-gamma-glutamyl-meso-2,6-diaminopimelate => ADP + H+ + phosphate + UDP-N-acetylmuramoyl-L-alanyl-D-glutamyl-meso-2,6-diaminopimeloyl-D-alanyl-D-alanine in the cytosol. UDP-N-acetylmuramoyl-L-alanyl-D-glutamyl-meso-2,6-diaminopimeloyl-D-alanyl-D-alanine synthetase (EC 6.3.2.15), no gene assigned. MetaNetX MNXR5251.
- Undecaprenyl phosphate + UDP-N-acetylmuramoyl-L-alanyl-D-glutamyl-meso-2,6-diaminopimeloyl-D-alanyl-D-alanine => Undecaprenyl-diphospho-N-acetylmuramoyl-L-alanyl-D-glutamyl-meso-2,6-diaminopimeloyl-D-alanyl-D-alanine + UMP in the cytosol. phospho-N-acetylmuramoyl-pentapeptide-transferase (meso-2,6-diaminopimelate) (EC 2.7.8.13), encoded by WP_000964122.1 or A15E_RS20830. MetaNetX MNXR4101.
- UDP-N-acetyl-alpha-D-glucosamine(2-) + Undecaprenyl-diphospho-N-acetylmuramoyl-L-alanyl-D-glutamyl-meso-2,6-diaminopimeloyl-D-alanyl-D-alanine => H+ + Undecaprenyl-diphospho-N-acetylmuramoyl-(N-acetylglucosamine)-L-ala-D-glu-meso-2,6-diaminopimeloyl-D-ala-D-ala + UDP in the cytosol. UDP-N-acetylglucosamine-N-acetylmuramyl-(pentapeptide)pyrophosphoryl-undecaprenol N-acetylglucosamine transferase (EC 2.4.1.227), encoded by A15E_RS20815 or WP_000016559.1. MetaNetX MNXR55985.
- ATP + Ammonium + Undecaprenyl-diphospho-N-acetylmuramoyl-(N-acetylglucosamine)-L-ala-D-glu-meso-2,6-diaminopimeloyl-D-ala-D-ala => ADP + H+ + phosphate + Undecaprenyl-diphospho-N-acetylmuramoyl-(N-acetylglucosamine)-L-alanyl-D-glutaminyl-meso-2,6-diaminopimeloyl-D-alanyl-D-alanine in the cytosol. glutamine synthetase (uaagmda) (EC 6.3.1.2), encoded by A15E_RS00675. MetaNetX MNXR83021.
- Peptidoglycan polymer (n-1 subunits) + H+ + Undecaprenyl-diphospho-N-acetylmuramoyl-(N-acetylglucosamine)-L-ala-D-glu-meso-2,6-diaminopimeloyl-D-ala-D-ala => Peptidoglycan polymer (n subunits) + CO2 + Undecaprenyl diphosphate in the cytosol. Peptidoglycan subunit synthesis, encoded by A15E_RS03185 or A15E_RS20530. MetaNetX MNXR67415.
- H2O + Undecaprenyl diphosphate => H+ + phosphate + Undecaprenyl phosphate in the cytosol. undecaprenyl-diphosphatase (EC 3.6.1.27), encoded by A15E_RS04745 or WP_000892317.1 or WP_001586277.1. MetaNetX MNXR55989.
- UDP-N-acetyl-alpha-D-glucosamine(2-) + Undecaprenyl phosphate => UMP + Undecaprenyl diphospho N-acetyl-glucosamine in the cytosol. UDP-N-acetylglucosamine:undecaprenylphosphate N-acetylglucosamine -1-phosphate transferase (EC 2.7.8.33), encoded by A15E_RS01125. MetaNetX MNXR81467.
- UDP-N-acetylmuramoyl-L-alanyl-gamma-D-glutamyl-L-lysyl-D-alanyl-D-alanine + Undecaprenyl phosphate => Undecaprenyl-diphospho-N-acetylmuramoyl-L-alanyl-gamma-D-glutamyl-L-lysyl-D-alanyl-D-alanine + UMP in the cytosol. phospho-N-acetylmuramoyl-pentapeptide-transferase (gamma-glutamate) (EC 2.7.8.13), encoded by WP_000964122.1 or A15E_RS20830. MetaNetX MNXR55822.
- Undecaprenyl-diphospho-N-acetylmuramoyl-L-alanyl-gamma-D-glutamyl-L-lysyl-D-alanyl-D-alanine + UDP-N-acetyl-alpha-D-glucosamine(2-) => H+ + Undecaprenyl-diphospho-N-acetylmuramoyl-(N-acetylglucosamine)-L-alanyl-gamma-D-glutamyl-L-lysyl-D-alanyl-D-alanine + UDP in the cytosol. UDP-N-acetylglucosamine-N-acetylmuramyl-(pentapeptide)pyrophosphoryl-undecaprenol N-acetylglucosamine transferase (EC 2.4.1.227), encoded by WP_000016559.1 or A15E_RS20815. MetaNetX MNXR55984.
- ATP + Ammonium + Undecaprenyl-diphospho-N-acetylmuramoyl-(N-acetylglucosamine)-L-alanyl-gamma-D-glutamyl-L-lysyl-D-alanyl-D-alanine => ADP + H+ + phosphate + Undecaprenyl-diphospho-N-acetylmuramoyl-(N-acetylglucosamine)-L-alanyl-D-isoglutaminyl-L-lysyl-D-alanyl-D-alanine in the cytosol. glutamine synthetase (uaaGgla) (EC 6.3.1.2), encoded by A15E_RS00675. MetaNetX MNXR83020.
- Farnesyl diphosphate + 8 Isopentenyl diphosphate => 8 Diphosphate + Undecaprenyl diphosphate in the cytosol. Undecaprenyl diphosphate synthase (EC 2.5.1.31), encoded by A15E_RS20415. MetaNetX MNXR55990.
- 2-Octaprenyl-6-methoxy-1,4-benzoquinone + S-Adenosyl-L-methionine => 2-Octaprenyl-3-methyl-6-methoxy-1,4-benzoquinone + S-Adenosyl-L-homocysteine + H+ in the cytosol. URFGTT (EC 2.1.1.-), encoded by 1181748.3.4823_13.peg. MetaNetX MNXR56039.

Genes: A15E_RS01125, A15E_RS06030, WP_001298273.1, WP_000964122.1, A15E_RS20830, A15E_RS08215, A15E_RS08220, WP_000372321.1, WP_000423742.1, A15E_RS15125, A15E_RS03320, 1181748.3.4725_5_4.peg, A15E_RS00675, A15E_RS23120, WP_001272796.1, A15E_RS04735, A15E_RS15435, A15E_RS03185, A15E_RS20530, 1181748.3.4147_3.peg, A15E_RS01095, A15E_RS01090, A15E_RS20840, WP_000016559.1, A15E_RS20815, A15E_RS20825, A15E_RS20810, WP_000919226.1, WP_000044833.1, WP_001016652.1, A15E_RS23500, A15E_RS04745, WP_000892317.1, WP_001586277.1, A15E_RS20415, 1181748.3.4823_13.peg